Transport, Inner Membrane in an organism or community that the file does not name (part 1 of 2)
Subsystem of 947 (emmaatlls/git_repository_emma), a genome-scale metabolic model of an organism or community that the file does not name. It holds 180 reactions and 61 genes.
The model file names no subsystems; reactions are grouped by the subsystem or pathway that their identifiers have in BiGG, VMH, KEGG or MetaCyc, so a group may be only a fragment of its pathway.

reaction | equation | compartment | EC | gene rule | PMID
1,2 diacylglycerol transport via flipping (periplasm to cytoplasm, n-C12:0) | 1,2-Diacyl-sn-glycerol (didodecanoyl, n-C12:0) [periplasm] => 1,2-Diacyl-sn-glycerol (didodecanoyl, n-C12:0) [cytosol] | several | - | - | -
1,2 diacylglycerol transport via flipping (periplasm to cytoplasm, n-C14:0) | 1,2-Diacyl-sn-glycerol (ditetradecanoyl, n-C14:0) [periplasm] => 1,2-Diacyl-sn-glycerol (ditetradecanoyl, n-C14:0) [cytosol] | several | - | - | -
1,2 diacylglycerol transport via flipping (periplasm to cytoplasm, n-C14:1) | 1,2-Diacyl-sn-glycerol (ditetradec-7-enoyl, n-C14:1) [periplasm] => 1,2-Diacyl-sn-glycerol (ditetradec-7-enoyl, n-C14:1) [cytosol] | several | - | - | -
1,2 diacylglycerol transport via flipping (periplasm to cytoplasm, n-C16:1) | 1,2-Diacyl-sn-glycerol (dihexadec-9-enoyl, n-C16:1) [periplasm] => 1,2-Diacyl-sn-glycerol (dihexadec-9-enoyl, n-C16:1) [cytosol] | several | - | - | -
1,2 diacylglycerol transport via flipping (periplasm to cytoplasm, n-C18:0) | 1,2-Diacyl-sn-glycerol (dioctadecanoyl, n-C18:0) [periplasm] => 1,2-Diacyl-sn-glycerol (dioctadecanoyl, n-C18:0) [cytosol] | several | - | - | -
(S)-Propane-1,2-diol facilitated transport (periplasm) | (S)-Propane-1,2-diol [periplasm] <=> (S)-Propane-1,2-diol [cytosol] | several | - | - | -
2-Acyl-sn-glycero-3-phosphoethanolamine (n-C12:0) transporter via facilitated diffusion (periplasm) | 2-Acyl-sn-glycero-3-phosphoethanolamine (n-C12:0) [periplasm] => 2-Acyl-sn-glycero-3-phosphoethanolamine (n-C12:0) [cytosol] | several | - | - | -
2-Acyl-sn-glycero-3-phosphoethanolamine (n-C14:0) transporter via facilitated diffusion (periplasm) | 2-Acyl-sn-glycero-3-phosphoethanolamine (n-C14:0) [periplasm] => 2-Acyl-sn-glycero-3-phosphoethanolamine (n-C14:0) [cytosol] | several | - | - | -
2-Acyl-sn-glycero-3-phosphoethanolamine (n-C14:1) transporter via facilitated diffusion (periplasm) | 2-Acyl-sn-glycero-3-phosphoethanolamine (n-C14:1) [periplasm] => 2-Acyl-sn-glycero-3-phosphoethanolamine (n-C14:1) [cytosol] | several | - | - | -
2-Acyl-sn-glycero-3-phosphoethanolamine (n-C16:0) transporter via facilitated diffusion (periplasm) | 2-Acyl-sn-glycero-3-phosphoethanolamine (n-C16:0) [periplasm] => 2-Acyl-sn-glycero-3-phosphoethanolamine (n-C16:0) [cytosol] | several | - | BCAAOG_03579 | -
2-Acyl-sn-glycero-3-phosphoethanolamine (n-C16:1) transporter via facilitated diffusion (periplasm) | 2-Acyl-sn-glycero-3-phosphoethanolamine (n-C16:1) [periplasm] => 2-Acyl-sn-glycero-3-phosphoethanolamine (n-C16:1) [cytosol] | several | - | BCAAOG_03579 | -
2-Acyl-sn-glycero-3-phosphoethanolamine (n-C18:0) transporter via facilitated diffusion (periplasm) | 2-Acyl-sn-glycero-3-phosphoethanolamine (n-C18:0) [periplasm] => 2-Acyl-sn-glycero-3-phosphoethanolamine (n-C18:0) [cytosol] | several | - | BCAAOG_03579 | -
2-Acyl-sn-glycero-3-phosphoethanolamine (n-C18:1) transporter via facilitated diffusion (periplasm) | 2-Acyl-sn-glycero-3-phosphoethanolamine (n-C18:1) [periplasm] => 2-Acyl-sn-glycero-3-phosphoethanolamine (n-C18:1) [cytosol] | several | - | BCAAOG_03579 | -
2-Acyl-sn-glycero-3-phosphoglycerol (n-C16:0) transporter via facilitated diffusion (periplasm) | 2-Acyl-sn-glycero-3-phosphoglycerol (n-C16:0) [periplasm] => 2-Acyl-sn-glycero-3-phosphoglycerol (n-C16:0) [cytosol] | several | - | BCAAOG_03579 | -
2-Acyl-sn-glycero-3-phosphoglycerol (n-C16:1) transporter via facilitated diffusion (periplasm) | 2-Acyl-sn-glycero-3-phosphoglycerol (n-C16:1) [periplasm] => 2-Acyl-sn-glycero-3-phosphoglycerol (n-C16:1) [cytosol] | several | - | BCAAOG_03579 | -
2-Acyl-sn-glycero-3-phosphoglycerol (n-C18:0) transporter via facilitated diffusion (periplasm) | 2-Acyl-sn-glycero-3-phosphoglycerol (n-C18:0) [periplasm] => 2-Acyl-sn-glycero-3-phosphoglycerol (n-C18:0) [cytosol] | several | - | BCAAOG_03579 | -
2-Acyl-sn-glycero-3-phosphoglycerol (n-C18:1) transporter via facilitated diffusion (periplasm) | 2-Acyl-sn-glycero-3-phosphoglycerol (n-C18:1) [periplasm] => 2-Acyl-sn-glycero-3-phosphoglycerol (n-C18:1) [cytosol] | several | - | BCAAOG_03579 | -
DHCINM transport via diffusion   periplasm | 3,4-Dihydroxy-trans-cinnamate [periplasm] <=> 3,4-Dihydroxy-trans-cinnamate [cytosol] | several | - | - | -
4-hydroxybenzoate transport out via antiporter | 4-Hydroxybenzoate [cytosol] + H+ [periplasm] => 4-Hydroxybenzoate [periplasm] + H+ [cytosol] | several | - | BCAAOG_00142 | -
4 hydroxyphenylacetate transport in via proton symport periplasm | 4-Hydroxyphenylacetate [periplasm] + H+ [periplasm] => 4-Hydroxyphenylacetate [cytosol] + H+ [cytosol] | several | - | BCAAOG_00286 | -
N-Acetyl-D-glucosamine transport via PEP:Pyr PTS  (periplasm) | N-Acetyl-D-glucosamine [periplasm] + Phosphoenolpyruvate [cytosol] => N-Acetyl-D-glucosamine 6-phosphate [cytosol] + Pyruvate [cytosol] | several | - | BCAAOG_02288 or (BCAAOG_01172 and BCAAOG_02288) | -
Acetate transport in via proton symport | Acetate [periplasm] + 2 H+ [periplasm] => Acetate [cytosol] + 2 H+ [cytosol] | several | - | - | -
2-oxoglutarate reversible transport via symport (periplasm) | 2-Oxoglutarate [periplasm] + H+ [periplasm] => 2-Oxoglutarate [cytosol] + H+ [cytosol] | several | - | BCAAOG_01021 or BCAAOG_01158 | -
Ampicilin transport  periplasm | Ampicillin [periplasm] => Ampicillin [cytosol] | several | - | - | -
Arginine/agmatine antiport (periplasm) | Agmatine [cytosol] + L-Arginine [periplasm] <=> Agmatine [periplasm] + L-Arginine [cytosol] | several | - | - | -
L-aspartate transport in via proton symport (periplasm) | L-Aspartate [periplasm] + H+ [periplasm] => L-Aspartate [cytosol] + H+ [cytosol] | several | - | BCAAOG_03616 | -
Succinate:aspartate antiporter (periplasm) | L-Aspartate [periplasm] + Succinate [cytosol] <=> L-Aspartate [cytosol] + Succinate [periplasm] | several | - | - | -
Tartrate/succinate antiporter (periplasm) | Succinate [cytosol] + L-tartrate [periplasm] <=> Succinate [periplasm] + L-tartrate [cytosol] | several | - | - | -
Tartrate facilitated transport periplasm | L-tartrate [periplasm] <=> L-tartrate [cytosol] | several | - | - | -
Butanesulfonate transport via ABC system (periplasm) | ATP [cytosol] + Butanesulfonate [periplasm] + H2O [cytosol] => ADP [cytosol] + Butanesulfonate [cytosol] + H+ [cytosol] + Phosphate [cytosol] | several | - | BCAAOG_02414 | -
Benzoate transport in via proton symport (periplasm) | Benzoate [periplasm] + H+ [periplasm] => Benzoate [cytosol] + H+ [cytosol] | several | - | BCAAOG_01406 | -
Lysine/Cadaverine antiporter (periplasm) | 1,5-Diaminopentane [cytosol] + H+ [periplasm] + L-Lysine [periplasm] => 1,5-Diaminopentane [periplasm] + H+ [cytosol] + L-Lysine [cytosol] | several | - | - | -
Cadmium (Cd+2) transport out via proton antiport (periplasm) | Cadmium [cytosol] + H+ [periplasm] + Potassium [periplasm] => Cadmium [periplasm] + H+ [cytosol] + Potassium [cytosol] | several | - | BCAAOG_00859 or BCAAOG_03060 or (BCAAOG_01269 and BCAAOG_01272 and BCAAOG_03060) | -
Choline transport via ABC system (periplasm) | ATP [cytosol] + Choline [periplasm] + H2O [cytosol] => ADP [cytosol] + Choline [cytosol] + H+ [cytosol] + Phosphate [cytosol] | several | - | BCAAOG_01915 | -
Cinnamic acid transport  diffusion  periplasm | Trans-Cinnamate [cytosol] <=> Trans-Cinnamate [periplasm] | several | - | - | -
Chloramphenicol transport via diffusion  periplasm to cytosol | Chloramphenicol [periplasm] => Chloramphenicol [cytosol] | several | - | - | -
CO2 transporter via diffusion (periplasm) | CO2 [periplasm] <=> CO2 [cytosol] | several | - | none (spontaneous) | -
Cobalt transport out via proton antiporter (periplasm) | Co2+ [cytosol] + H+ [periplasm] + Potassium [periplasm] => Co2+ [periplasm] + H+ [cytosol] + Potassium [cytosol] | several | - | BCAAOG_00859 or BCAAOG_03060 or (BCAAOG_01269 and BCAAOG_01272 and BCAAOG_03060) | -
Chromate transport via ABC system (periplasm) | ATP [cytosol] + Chromate [periplasm] + H2O [cytosol] => ADP [cytosol] + Chromate [cytosol] + H+ [cytosol] + Phosphate [cytosol] | several | - | BCAAOG_01915 or BCAAOG_02347 | -
Copper transport via ABC system (periplasm) | ATP [cytosol] + Copper [periplasm] + H2O [cytosol] => ADP [cytosol] + Copper [cytosol] + H+ [cytosol] + Phosphate [cytosol] | several | 3.6.3.4 | BCAAOG_00987 or BCAAOG_02414 | -
Cyanate transport via proton symport  periplasm | Hydrogen cyanide [periplasm] + H+ [periplasm] => Hydrogen cyanide [cytosol] + H+ [cytosol] | several | - | BCAAOG_00180 | -
L-cysteine export via ABC system (cytoplasm to periplasm) | ATP [cytosol] + L-Cysteine [cytosol] + H2O [cytosol] => ADP [cytosol] + L-Cysteine [periplasm] + H+ [cytosol] + Phosphate [cytosol] | several | 3.6.3.21 | BCAAOG_03505 | -
Co transport via diffusion (periplasm to cytosol) | Carbon monoxide [periplasm] <=> Carbon monoxide [cytosol] | several | - | none (spontaneous) | -
Ethanol reversible transport via diffusion (periplasm) | Ethanol [periplasm] <=> Ethanol [cytosol] | several | - | none (spontaneous) | -
Fatty-acid--CoA ligase (isobutanoate transport via vectoral Co-A coupling) | ATP [cytosol] + CoA [cytosol] + H+ [periplasm] + Isobutyrate [periplasm] => AMP [cytosol] + H+ [cytosol] + Isobutyryl-CoA [cytosol] + Diphosphate [cytosol] | several | - | BCAAOG_03204 | -
Fatty-acid--CoA ligase (butanoate transport via vectoral Co-A coupling) | ATP [cytosol] + Butyrate (n-C4:0) [periplasm] + CoA [cytosol] + H+ [periplasm] => AMP [cytosol] + Butanoyl-CoA [cytosol] + H+ [cytosol] + Diphosphate [cytosol] | several | - | BCAAOG_03204 | -
Fatty-acid--CoA ligase (isovalerate transport via vectoral Co-A coupling) | 3-Methylbutanoic acid [periplasm] + ATP [cytosol] + CoA [cytosol] + H+ [periplasm] => AMP [cytosol] + H+ [cytosol] + Isovaleryl-CoA [cytosol] + Diphosphate [cytosol] | several | - | BCAAOG_03204 | -
Fatty-acid--CoA ligase (pentanoate / valerate transport via vectoral Co-A coupling) | ATP [cytosol] + CoA [cytosol] + H+ [periplasm] + Pentanoate [periplasm] => AMP [cytosol] + H+ [cytosol] + Diphosphate [cytosol] + Pentanoyl-CoA [cytosol] | several | - | BCAAOG_03204 | -
Formaldehyde transport via diffusion (periplasm) | Formaldehyde [periplasm] <=> Formaldehyde [cytosol] | several | - | none (spontaneous) | -
Iron (III) transport via ABC system (GTP) (periplasm) | Iron (Fe3+) [periplasm] + GTP [cytosol] + H2O [cytosol] => Iron (Fe3+) [cytosol] + GDP [cytosol] + H+ [cytosol] + Phosphate [cytosol] | several | - | BCAAOG_03468 | -
Enterochelin transport (secretion) | Enterochelin [cytosol] + H+ [periplasm] => Enterochelin [periplasm] + H+ [cytosol] | several | - | BCAAOG_02767 | -
Ferulate transport via diffusion   periplasm | Ferulate [periplasm] <=> Ferulate [cytosol] | several | - | - | -
Fructose transport via PEP:Pyr PTS (f6p generating) (periplasm) | D-Fructose [periplasm] + Phosphoenolpyruvate [cytosol] => D-Fructose 6-phosphate [cytosol] + Pyruvate [cytosol] | several | - | BCAAOG_02288 | -
D-fructose transport via PEP:Pyr PTS (periplasm) | D-Fructose [periplasm] + Phosphoenolpyruvate [cytosol] => D-Fructose 1-phosphate [cytosol] + Pyruvate [cytosol] | several | - | BCAAOG_01171 or BCAAOG_02288 | -
Sn-glycerol-3-phosphocholine transport via ABC system (periplasm) | ATP [cytosol] + Sn-Glycero-3-phosphocholine [periplasm] + H2O [cytosol] => ADP [cytosol] + Sn-Glycero-3-phosphocholine [cytosol] + H+ [cytosol] + Phosphate [cytosol] | several | - | BCAAOG_03452 | -
Sn-glycerol-3-phosphoethanolamine transport via ABC system (periplasm) | ATP [cytosol] + Sn-Glycero-3-phosphoethanolamine [periplasm] + H2O [cytosol] => ADP [cytosol] + Sn-Glycero-3-phosphoethanolamine [cytosol] + H+ [cytosol] + Phosphate [cytosol] | several | - | BCAAOG_03452 | -
Sn-glycerol-3-phosphoglycerol transport via ABC system (periplasm) | ATP [cytosol] + Glycerophosphoglycerol [periplasm] + H2O [cytosol] => ADP [cytosol] + Glycerophosphoglycerol [cytosol] + H+ [cytosol] + Phosphate [cytosol] | several | - | BCAAOG_03452 | -
D-galactarte transport via proton symport, reversible (periplasm) | D-Galactarate [periplasm] + H+ [periplasm] => D-Galactarate [cytosol] + H+ [cytosol] | several | - | BCAAOG_01204 or BCAAOG_03322 | -
D-galacturonate transport via proton symport, reversible (periplasm) | D-Galacturonate [periplasm] + H+ [periplasm] => D-Galacturonate [cytosol] + H+ [cytosol] | several | - | BCAAOG_01589 or BCAAOG_02016 or (BCAAOG_00307 and BCAAOG_00308) | -
GAproton symport transport | Gallic acid [periplasm] + H+ [periplasm] => Gallic acid [cytosol] + H+ [cytosol] | several | - | - | -
D-glucarate transport via proton symport, reversible (periplasm) | D-Glucarate [periplasm] + H+ [periplasm] => D-Glucarate [cytosol] + H+ [cytosol] | several | - | BCAAOG_01204 or BCAAOG_03322 | -
D-glucuronate transport via proton symport, reversible (periplasm) | D-Glucuronate [periplasm] + H+ [periplasm] => D-Glucuronate [cytosol] + H+ [cytosol] | several | - | BCAAOG_01589 or BCAAOG_02016 or (BCAAOG_00307 and BCAAOG_00308) | -
D-glucose transport via ABC system (periplasm) | ATP [cytosol] + D-Glucose [periplasm] + H2O [cytosol] => ADP [cytosol] + D-Glucose [cytosol] + H+ [cytosol] + Phosphate [cytosol] | several | 3.6.3.17 | BCAAOG_03449 and BCAAOG_03452 | -
D-glucose transport via PEP:Pyr PTS (periplasm) | D-Glucose [periplasm] + Phosphoenolpyruvate [cytosol] => D-Glucose 6-phosphate [cytosol] + Pyruvate [cytosol] | several | - | BCAAOG_02288 | -
D-glucose transport in via proton symport (periplasm) | D-Glucose [periplasm] + H+ [periplasm] => D-Glucose [cytosol] + H+ [cytosol] | several | - | BCAAOG_02148 | -
Glutarate reversible transport via symport  periplasm | Glutarate [periplasm] + H+ [periplasm] => Glutarate [cytosol] + H+ [cytosol] | several | - | BCAAOG_01158 | -
L-glutamate transport via proton symport, reversible (periplasm) | L-Glutamate [periplasm] + H+ [periplasm] => L-Glutamate [cytosol] + H+ [cytosol] | several | - | BCAAOG_00307 or BCAAOG_03616 | -
Na+/glutamate symport (periplasm) | L-Glutamate [periplasm] + Sodium [periplasm] => L-Glutamate [cytosol] + Sodium [cytosol] | several | - | BCAAOG_00307 | -
Sn-Glycerol 2-phosphate transport via ABC system (periplasm) | ATP [cytosol] + Glycerol 2-phosphate [periplasm] + H2O [cytosol] => ADP [cytosol] + Glycerol 2-phosphate [cytosol] + H+ [cytosol] + Phosphate [cytosol] | several | - | BCAAOG_03452 | -
Sn-Glycerol 3-phosphate transport via ABC system (periplasm) | ATP [cytosol] + Glycerol 3-phosphate [periplasm] + H2O [cytosol] => ADP [cytosol] + Glycerol 3-phosphate [cytosol] + H+ [cytosol] + Phosphate [cytosol] | several | 3.6.3.20 | BCAAOG_03452 | -
Glycerol transport via channel (periplasm) | Glycerol [cytosol] <=> Glycerol [periplasm] | several | - | none (spontaneous) | -
Glutathione export via ABC system (cytoplasm to periplasm) | ATP [cytosol] + Reduced glutathione [cytosol] + H2O [cytosol] => ADP [cytosol] + Reduced glutathione [periplasm] + H+ [cytosol] + Phosphate [cytosol] | several | - | BCAAOG_03505 | -
H2O transport via diffusion (periplasm) | H2O [periplasm] <=> H2O [cytosol] | several | - | none (spontaneous) | -
S 3 Hydroxyacetylthio acid transport diffusion C40   periplasm | 3 Hydroxy 4 acetylthiobutanoic acid [periplasm] <=> 3 Hydroxy 4 acetylthiobutanoic acid [cytosol] | several | - | - | -
Mercury  Hg2  transport via diffusion  periplasm to cytoplasm | Mercury charged 2 [periplasm] => Mercury charged 2 [cytosol] | several | - | - | -
H+/K+ gastric/non-gastric P-ATPase and ABC ATPase (periplasm) | ATP [cytosol] + H2O [cytosol] + Potassium [periplasm] => ADP [cytosol] + H+ [periplasm] + Potassium [cytosol] + Phosphate [cytosol] | several | 3.6.3.10, 3.6.3.12 | BCAAOG_01229 and BCAAOG_01230 | -
L-homoserineserine efflux via proton symport | H+ [periplasm] + L-Homoserine [cytosol] => H+ [cytosol] + L-Homoserine [periplasm] | several | - | BCAAOG_01797 | -
Hypoxanthine transport (periplasm) | Hypoxanthine [periplasm] <=> Hypoxanthine [cytosol] | several | - | - | -
Indole transport via proton symport, irreversible (periplasm) | H+ [periplasm] + Indole [periplasm] => H+ [cytosol] + Indole [cytosol] | several | - | BCAAOG_00175 or BCAAOG_03061 or (BCAAOG_00175 and BCAAOG_03061) | -
KDO(2)-lipid IV A transport via ABC system (periplasm) | ATP [cytosol] + H2O [cytosol] + KDO(2)-lipid IV(A) [cytosol] => ADP [cytosol] + H+ [cytosol] + KDO(2)-lipid IV(A) [periplasm] + Phosphate [cytosol] | several | - | BCAAOG_00619 or BCAAOG_01482 | -
L-alanyl-D-glutamate transport in via proton symport (periplasm) | L-alanine-D-glutamate [periplasm] + H+ [periplasm] => L-alanine-D-glutamate [cytosol] + H+ [cytosol] | several | - | BCAAOG_00794 | -
L-alanyl-L-glutamate transport in via proton symport (periplasm) | L-alanine-L-glutamate [periplasm] + H+ [periplasm] => L-alanine-L-glutamate [cytosol] + H+ [cytosol] | several | - | BCAAOG_00794 | -
Lactose transport via proton aniport (periplasm) | H+ [periplasm] + Lactose [cytosol] => H+ [cytosol] + Lactose [periplasm] | several | - | - | -
Maltohexaose transport via ABC system (periplasm) | ATP [cytosol] + H2O [cytosol] + Maltohexaose [periplasm] => ADP [cytosol] + H+ [cytosol] + Maltohexaose [cytosol] + Phosphate [cytosol] | several | - | BCAAOG_03452 | -
Methanol reversible transport via diffusion (periplasm) | Methanol [periplasm] <=> Methanol [cytosol] | several | - | none (spontaneous) | -
L-methionine transport via ABC system (periplasm) | ATP [cytosol] + H2O [cytosol] + L-Methionine [periplasm] => ADP [cytosol] + H+ [cytosol] + L-Methionine [cytosol] + Phosphate [cytosol] | several | - | BCAAOG_01566 | -
Methanesulfonate transport via ABC system (periplasm) | ATP [cytosol] + H2O [cytosol] + Methanesulfonate [periplasm] => ADP [cytosol] + H+ [cytosol] + Methanesulfonate [cytosol] + Phosphate [cytosol] | several | - | BCAAOG_02414 | -
Passive diffusion | M-Xylene [periplasm] <=> M-Xylene [cytosol] | several | - | - | -
Nicotinic acid transport via proton symport  periplasm | H+ [periplasm] + Nicotinate [periplasm] => H+ [cytosol] + Nicotinate [cytosol] | several | - | BCAAOG_00286 | -
Ammonia transport out via proton antiport | H+ [periplasm] + Ammonium [cytosol] => H+ [cytosol] + Ammonium [periplasm] | several | - | BCAAOG_01748 | -
Nickel transport out via antiport (periplasm) | H+ [periplasm] + Potassium [periplasm] + Nickel [cytosol] => H+ [cytosol] + Potassium [cytosol] + Nickel [periplasm] | several | - | BCAAOG_00859 or BCAAOG_03060 or (BCAAOG_01269 and BCAAOG_01272 and BCAAOG_03060) | -
Oxalate:Formate antiporter (periplasm) | Formate [cytosol] + Oxalate [periplasm] <=> Formate [periplasm] + Oxalate [cytosol] | several | - | - | -
Phosphatidate transport via ABC system (n-C12:0, periplasm) | ATP [cytosol] + H2O [cytosol] + 1,2-didodecanoyl-sn-glycerol 3-phosphate [cytosol] => ADP [cytosol] + H+ [cytosol] + 1,2-didodecanoyl-sn-glycerol 3-phosphate [periplasm] + Phosphate [cytosol] | several | - | BCAAOG_00619 or BCAAOG_01482 | -
Phosphatidate transport via ABC system (n-C14:0, periplasm) | ATP [cytosol] + H2O [cytosol] + 1,2-ditetradecanoyl-sn-glycerol 3-phosphate [cytosol] => ADP [cytosol] + H+ [cytosol] + 1,2-ditetradecanoyl-sn-glycerol 3-phosphate [periplasm] + Phosphate [cytosol] | several | - | BCAAOG_00619 or BCAAOG_01482 | -
Phosphatidate transport via ABC system (n-C14:1, periplasm) | ATP [cytosol] + H2O [cytosol] + 1,2-ditetradec-7-enoyl-sn-glycerol 3-phosphate [cytosol] => ADP [cytosol] + H+ [cytosol] + 1,2-ditetradec-7-enoyl-sn-glycerol 3-phosphate [periplasm] + Phosphate [cytosol] | several | - | BCAAOG_00619 or BCAAOG_01482 | -